Pathway: Biosynthesis of secondary metabolites - Ectopseudomonas mendocina ymp (part 1 of 3)
KEGG pathway pmy01110
Organism: Ectopseudomonas mendocina ymp (Prokaryotes > Bacteria > other Gammaproteobacteria > Ectopseudomonas)
The steps and any description are KEGG's general ones. This genome's genes are matched to them by orthology.
Class: Pathway map

Valine/isoleucine biosynthesis, pyruvate => valine / 2-oxobutanoate => isoleucine (module M00019, complete in this genome):
1. Pyruvate <=> (S)-2-Acetolactate. (S)-2-Acetolactate + CO2 <=> 2 Pyruvate (R00226, EC 2.2.1.6). Catalysed by acetolactate synthase I/II/III large subunit: Pmen_1006, Pmen_1795; acetolactate synthase I/III small subunit: Pmen_1007.
2. (S)-2-Acetolactate <=> 3-Hydroxy-3-methyl-2-oxobutanoic acid (R05071, EC 1.1.1.86). Catalysed by ketol-acid reductoisomerase: Pmen_1009.
3. 3-Hydroxy-3-methyl-2-oxobutanoic acid <=> (R)-2,3-Dihydroxy-3-methylbutanoate. (R)-2,3-Dihydroxy-3-methylbutanoate + NADP+ <=> 3-Hydroxy-3-methyl-2-oxobutanoic acid + NADPH + H+ (R04440, EC 1.1.1.86). Catalysed by ketol-acid reductoisomerase: Pmen_1009.
Alternative to steps 2-3: (S)-2-Acetolactate => (R)-2,3-Dihydroxy-3-methylbutanoate. (R)-2,3-Dihydroxy-3-methylbutanoate + NADP+ <=> (S)-2-Acetolactate + NADPH + H+ (R04439, EC 1.1.1.86). Catalysed by ketol-acid reductoisomerase: Pmen_1009.
4. (R)-2,3-Dihydroxy-3-methylbutanoate <=> 3-Methyl-2-oxobutanoic acid. (R)-2,3-Dihydroxy-3-methylbutanoate <=> 3-Methyl-2-oxobutanoic acid + H2O (R04441, EC 4.2.1.9). Catalysed by dihydroxy-acid dehydratase: Pmen_4205.
5. 3-Methyl-2-oxobutanoic acid <=> L-Valine. L-Valine + 2-Oxoglutarate <=> 3-Methyl-2-oxobutanoic acid + L-Glutamate (R01214, EC 2.6.1.42). Catalysed by branched-chain amino acid aminotransferase: Pmen_0578.
6. New starting compound: 2-Oxobutanoate <=> (S)-2-Aceto-2-hydroxybutanoate. Pyruvate + 2-Oxobutanoate <=> (S)-2-Aceto-2-hydroxybutanoate + CO2 (R08648, EC 2.2.1.6). Catalysed by acetolactate synthase I/II/III large subunit: Pmen_1006, Pmen_1795; acetolactate synthase I/III small subunit: Pmen_1007.
7. (S)-2-Aceto-2-hydroxybutanoate <=> (R)-3-Hydroxy-3-methyl-2-oxopentanoate (R05069, EC 1.1.1.86). Catalysed by ketol-acid reductoisomerase: Pmen_1009.
8. (R)-3-Hydroxy-3-methyl-2-oxopentanoate <=> (R)-2,3-Dihydroxy-3-methylpentanoate. (R)-2,3-Dihydroxy-3-methylpentanoate + NADP+ <=> (R)-3-Hydroxy-3-methyl-2-oxopentanoate + NADPH + H+ (R05068, EC 1.1.1.86). Catalysed by ketol-acid reductoisomerase: Pmen_1009.
9. (R)-2,3-Dihydroxy-3-methylpentanoate <=> (S)-3-Methyl-2-oxopentanoic acid. (R)-2,3-Dihydroxy-3-methylpentanoate <=> (S)-3-Methyl-2-oxopentanoic acid + H2O (R05070, EC 4.2.1.9). Catalysed by dihydroxy-acid dehydratase: Pmen_4205.
10. (S)-3-Methyl-2-oxopentanoic acid <=> L-Isoleucine. L-Isoleucine + 2-Oxoglutarate <=> (S)-3-Methyl-2-oxopentanoic acid + L-Glutamate (R02199, EC 2.6.1.42). Catalysed by branched-chain amino acid aminotransferase: Pmen_0578.

Heme biosynthesis, plants and bacteria, glutamate => heme (module M00121, complete in this genome):
1. L-Glutamate <=> L-Glutamyl-tRNA(Glu). tRNA(Glu) + L-Glutamate + ATP <=> L-Glutamyl-tRNA(Glu) + Diphosphate + AMP (R05578, EC 6.1.1.17). Catalysed by glutamyl-tRNA synthetase: Pmen_2733.
2. L-Glutamyl-tRNA(Glu) <=> (S)-4-Amino-5-oxopentanoate. L-Glutamyl-tRNA(Glu) + NADPH + H+ <=> (S)-4-Amino-5-oxopentanoate + tRNA(Glu) + NADP+ (R04109, EC 1.2.1.70). Catalysed by glutamyl-tRNA reductase: Pmen_1059.
3. (S)-4-Amino-5-oxopentanoate <=> 5-Aminolevulinate. 5-Aminolevulinate <=> (S)-4-Amino-5-oxopentanoate (R02272, EC 5.4.3.8). Catalysed by glutamate-1-semialdehyde 2,1-aminomutase: Pmen_3774, Pmen_4524.
4. 5-Aminolevulinate <=> Porphobilinogen. 2 5-Aminolevulinate <=> Porphobilinogen + 2 H2O (R00036, EC 4.2.1.24). Catalysed by porphobilinogen synthase: Pmen_0299.
5. Porphobilinogen <=> Hydroxymethylbilane. 4 Porphobilinogen + H2O <=> Hydroxymethylbilane + 4 Ammonia (R00084, EC 2.5.1.61). Catalysed by hydroxymethylbilane synthase: Pmen_0280.
6. Hydroxymethylbilane <=> Uroporphyrinogen III. Hydroxymethylbilane <=> Uroporphyrinogen III + H2O (R03165, EC 4.2.1.75). Catalysed by uroporphyrinogen-III synthase: Pmen_0281.
7. Uroporphyrinogen III <=> Coproporphyrinogen III. Uroporphyrinogen III <=> Coproporphyrinogen III + 4 CO2 (R03197, EC 4.1.1.37). Catalysed by uroporphyrinogen decarboxylase: Pmen_0552.
8. Coproporphyrinogen III <=> Protoporphyrinogen IX. Coproporphyrinogen III + Oxygen <=> Protoporphyrinogen IX + 2 CO2 + 2 H2O (R03220, EC 1.3.3.3). Catalysed by coproporphyrinogen III oxidase: Pmen_0060. Alternatively: Coproporphyrinogen III + 2 S-Adenosyl-L-methionine <=> Protoporphyrinogen IX + 2 CO2 + 2 L-Methionine + 2 5'-Deoxyadenosine (R06895, EC 1.3.98.3). Catalysed by oxygen-independent coproporphyrinogen III oxidase: Pmen_2613.
9. Protoporphyrinogen IX => Protoporphyrin. Protoporphyrinogen IX + 3 Acceptor <=> Protoporphyrin + 3 Reduced acceptor (R12605, EC 1.3.99.-). Catalysed by protoporphyrinogen IX oxidase: Pmen_2264, Pmen_3934.
10. Protoporphyrin <=> Heme. Protoporphyrin + Fe2+ <=> Heme + 2 H+ (R00310, EC 4.98.1.1). Catalysed by protoporphyrin/coproporphyrin ferrochelatase: Pmen_1077.

Riboflavin biosynthesis, plants and bacteria, GTP => riboflavin/FMN/FAD (module M00125, complete in this genome):
1. GTP <=> 2,5-Diamino-6-(5-phospho-D-ribosylamino)pyrimidin-4(3H)-one. GTP + 4 H2O <=> Formate + 2,5-Diamino-6-(5-phospho-D-ribosylamino)pyrimidin-4(3H)-one + 2 Orthophosphate (R00425, EC 3.5.4.25). Catalysed by GTP cyclohydrolase II: Pmen_3848; 3,4-dihydroxy 2-butanone 4-phosphate synthase / GTP cyclohydrolase II: Pmen_3446, Pmen_3855.
2. 2,5-Diamino-6-(5-phospho-D-ribosylamino)pyrimidin-4(3H)-one <=> 5-Amino-6-(5'-phosphoribosylamino)uracil. 2,5-Diamino-6-(5-phospho-D-ribosylamino)pyrimidin-4(3H)-one + H2O <=> 5-Amino-6-(5'-phosphoribosylamino)uracil + Ammonia (R03459, EC 3.5.4.26). Catalysed by diaminohydroxyphosphoribosylaminopyrimidine deaminase / 5-amino-6-(5-phosphoribosylamino)uracil reductase: Pmen_3857.
3. 5-Amino-6-(5'-phosphoribosylamino)uracil <=> 5-Amino-6-(5'-phospho-D-ribitylamino)uracil. 5-Amino-6-(5'-phospho-D-ribitylamino)uracil + NADP+ <=> 5-Amino-6-(5'-phosphoribosylamino)uracil + NADPH + H+ (R03458, EC 1.1.1.193). Catalysed by diaminohydroxyphosphoribosylaminopyrimidine deaminase / 5-amino-6-(5-phosphoribosylamino)uracil reductase: Pmen_3857.
4. 5-Amino-6-(5'-phospho-D-ribitylamino)uracil <=> 5-Amino-6-(1-D-ribitylamino)uracil. 5-Amino-6-(5'-phospho-D-ribitylamino)uracil + H2O <=> 5-Amino-6-(1-D-ribitylamino)uracil + Orthophosphate (R07280, EC 3.1.3.104). Catalysed by FMN hydrolase / 5-amino-6-(5-phospho-D-ribitylamino)uracil phosphatase: Pmen_0263.
5. New starting compound: D-Ribulose 5-phosphate <=> L-3,4-Dihydroxybutan-2-one 4-phosphate. D-Ribulose 5-phosphate <=> L-3,4-Dihydroxybutan-2-one 4-phosphate + Formate (R07281, EC 4.1.99.12). Catalysed by 3,4-dihydroxy 2-butanone 4-phosphate synthase / GTP cyclohydrolase II: Pmen_3446, Pmen_3855.
6. 5-Amino-6-(1-D-ribitylamino)uracil + L-3,4-Dihydroxybutan-2-one 4-phosphate <=> 6,7-Dimethyl-8-(D-ribityl)lumazine. 5-Amino-6-(1-D-ribitylamino)uracil + L-3,4-Dihydroxybutan-2-one 4-phosphate <=> 6,7-Dimethyl-8-(D-ribityl)lumazine + 2 H2O + Orthophosphate (R04457, EC 2.5.1.78). Catalysed by 6,7-dimethyl-8-ribityllumazine synthase: Pmen_3854.
7. 6,7-Dimethyl-8-(D-ribityl)lumazine <=> Riboflavin. 2 6,7-Dimethyl-8-(D-ribityl)lumazine <=> Riboflavin + 5-Amino-6-(1-D-ribitylamino)uracil (R00066, EC 2.5.1.9). Catalysed by riboflavin synthase: Pmen_3856.
8. Riboflavin <=> FMN. ATP + Riboflavin <=> ADP + FMN (R00549, EC 2.7.1.26). Catalysed by riboflavin kinase / FMN adenylyltransferase: Pmen_0952.
9. FMN <=> FAD. ATP + FMN <=> Diphosphate + FAD (R00161, EC 2.7.7.2). Catalysed by riboflavin kinase / FMN adenylyltransferase: Pmen_0952.

Histidine biosynthesis, PRPP => histidine (module M00026, complete in this genome):
1. 5-Phospho-alpha-D-ribose 1-diphosphate <=> 1-(5-Phospho-D-ribosyl)-ATP. 1-(5-Phospho-D-ribosyl)-ATP + Diphosphate <=> ATP + 5-Phospho-alpha-D-ribose 1-diphosphate (R01071, EC 2.4.2.17). Catalysed by ATP phosphoribosyltransferase: Pmen_0883; ATP phosphoribosyltransferase regulatory subunit: Pmen_0640.
2. 1-(5-Phospho-D-ribosyl)-ATP <=> Phosphoribosyl-AMP. 1-(5-Phospho-D-ribosyl)-ATP + H2O <=> Phosphoribosyl-AMP + Diphosphate (R04035, EC 3.6.1.31). Catalysed by phosphoribosyl-ATP pyrophosphohydrolase: Pmen_0519.
3. Phosphoribosyl-AMP <=> 5-(5-Phospho-D-ribosylaminoformimino)-1-(5-phosphoribosyl)-imidazole-4-carboxamide. Phosphoribosyl-AMP + H2O <=> 5-(5-Phospho-D-ribosylaminoformimino)-1-(5-phosphoribosyl)-imidazole-4-carboxamide (R04037, EC 3.5.4.19). Catalysed by phosphoribosyl-AMP cyclohydrolase: Pmen_0520, Pmen_4539.
4. 5-(5-Phospho-D-ribosylaminoformimino)-1-(5-phosphoribosyl)-imidazole-4-carboxamide <=> N-(5'-Phospho-D-1'-ribulosylformimino)-5-amino-1-(5''-phospho-D-ribosyl)-4-imidazolecarboxamide (R04640, EC 5.3.1.16). Catalysed by phosphoribosylformimino-5-aminoimidazole carboxamide ribotide isomerase: Pmen_4253.
5. N-(5'-Phospho-D-1'-ribulosylformimino)-5-amino-1-(5''-phospho-D-ribosyl)-4-imidazolecarboxamide <=> D-erythro-1-(Imidazol-4-yl)glycerol 3-phosphate. N-(5'-Phospho-D-1'-ribulosylformimino)-5-amino-1-(5''-phospho-D-ribosyl)-4-imidazolecarboxamide + L-Glutamine <=> D-erythro-1-(Imidazol-4-yl)glycerol 3-phosphate + 1-(5'-Phosphoribosyl)-5-amino-4-imidazolecarboxamide + L-Glutamate (R04558, EC 4.3.2.10). Catalysed by imidazole glycerol-phosphate synthase subunit HisF: Pmen_4252; imidazole glycerol-phosphate synthase subunit HisH: Pmen_4255.
6. D-erythro-1-(Imidazol-4-yl)glycerol 3-phosphate <=> 3-(Imidazol-4-yl)-2-oxopropyl phosphate. D-erythro-1-(Imidazol-4-yl)glycerol 3-phosphate <=> 3-(Imidazol-4-yl)-2-oxopropyl phosphate + H2O (R03457, EC 4.2.1.19). Catalysed by imidazoleglycerol-phosphate dehydratase: Pmen_4256.
7. 3-(Imidazol-4-yl)-2-oxopropyl phosphate <=> L-Histidinol phosphate. L-Histidinol phosphate + 2-Oxoglutarate <=> 3-(Imidazol-4-yl)-2-oxopropyl phosphate + L-Glutamate (R03243, EC 2.6.1.9). Catalysed by histidinol-phosphate aminotransferase: Pmen_0885, Pmen_1851.
8. L-Histidinol phosphate <=> L-Histidinol. Reaction R03013. No gene is listed for this step.
9. L-Histidinol <=> L-Histidinal. L-Histidinol + NAD+ <=> L-Histidinal + NADH + H+ (R03012, EC 1.1.1.23). Catalysed by histidinol dehydrogenase: Pmen_0884.
10. L-Histidinal <=> L-Histidine. L-Histidinal + H2O + NAD+ <=> L-Histidine + NADH + H+ (R01163, EC 1.1.1.23). Catalysed by histidinol dehydrogenase: Pmen_0884.

Ubiquinone biosynthesis, prokaryotes, chorismate (+ polyprenyl-PP) => ubiquinol (module M00117, complete in this genome):
1. Chorismate <=> 4-Hydroxybenzoate. 4-Hydroxybenzoate + Pyruvate <=> Chorismate (R01302, EC 4.1.3.40). Catalysed by chorismate lyase: Pmen_4410.
2. 4-Hydroxybenzoate + all-trans-Polyprenyl diphosphate <=> 4-Hydroxy-3-polyprenylbenzoate. all-trans-Polyprenyl diphosphate + 4-Hydroxybenzoate <=> 4-Hydroxy-3-polyprenylbenzoate + Diphosphate (R05000, EC 2.5.1.39). Catalysed by 4-hydroxybenzoate polyprenyltransferase: Pmen_4409.
3. 4-Hydroxy-3-polyprenylbenzoate <=> 2-Polyprenylphenol. 2-Polyprenylphenol + CO2 <=> 4-Hydroxy-3-polyprenylbenzoate (R04985, EC 4.1.1.98). Catalysed by 4-hydroxy-3-polyprenylbenzoate decarboxylase: Pmen_0310; flavin prenyltransferase: Pmen_3825.
4. 2-Polyprenylphenol <=> 2-Polyprenyl-6-hydroxyphenol. 2-Polyprenylphenol + NADPH + H+ + Oxygen <=> 2-Polyprenyl-6-hydroxyphenol + NADP+ + H2O (R08768, EC 1.14.13.240). Catalysed by 2-polyprenylphenol 6-hydroxylase: Pmen_0327.
5. 2-Polyprenyl-6-hydroxyphenol <=> 2-Polyprenyl-6-methoxyphenol. 2-Polyprenyl-6-hydroxyphenol + S-Adenosyl-L-methionine <=> 2-Polyprenyl-6-methoxyphenol + S-Adenosyl-L-homocysteine (R08769, EC 2.1.1.222). Catalysed by 2-polyprenyl-6-hydroxyphenyl methylase / 3-demethylubiquinone-9 3-methyltransferase: Pmen_1845.
6. 2-Polyprenyl-6-methoxyphenol <=> 2-Methoxy-6-all-trans-polyprenyl-1,4-benzoquinol. 2-Polyprenyl-6-methoxyphenol + Oxygen <=> 2-Methoxy-6-all-trans-polyprenyl-1,4-benzoquinol + H2O (R12658, EC 1.14.13.-). Catalysed by 2-octaprenyl-6-methoxyphenol hydroxylase: Pmen_0326.
7. 2-Methoxy-6-all-trans-polyprenyl-1,4-benzoquinol <=> 5-Methoxy-2-methyl-3-(all-trans-polyprenyl)benzene-1,4-diol. S-Adenosyl-L-methionine + 2-Methoxy-6-all-trans-polyprenyl-1,4-benzoquinol <=> S-Adenosyl-L-homocysteine + 5-Methoxy-2-methyl-3-(all-trans-polyprenyl)benzene-1,4-diol (R09737, EC 2.1.1.201). Catalysed by demethylmenaquinone methyltransferase / 2-methoxy-6-polyprenyl-1,4-benzoquinol methylase: Pmen_0523.
8. 5-Methoxy-2-methyl-3-(all-trans-polyprenyl)benzene-1,4-diol <=> 3-Demethylubiquinol. 5-Methoxy-2-methyl-3-(all-trans-polyprenyl)benzene-1,4-diol + Reduced acceptor + Oxygen <=> 3-Demethylubiquinol + Acceptor + H2O (R12067, EC 1.14.99.60). Catalysed by 3-demethoxyubiquinol 3-hydroxylase: Pmen_3941.
9. 3-Demethylubiquinol <=> Ubiquinol. S-Adenosyl-L-methionine + 3-Demethylubiquinol <=> S-Adenosyl-L-homocysteine + Ubiquinol (R12657, EC 2.1.1.64). Catalysed by 2-polyprenyl-6-hydroxyphenyl methylase / 3-demethylubiquinone-9 3-methyltransferase: Pmen_1845.

Siroheme biosynthesis, glutamyl-tRNA => siroheme (module M00846, complete in this genome):
1. L-Glutamyl-tRNA(Glu) <=> (S)-4-Amino-5-oxopentanoate. Reaction R04109 (Pmen_1059), as in step 2 of module M00121.
2. (S)-4-Amino-5-oxopentanoate <=> 5-Aminolevulinate. Reaction R02272 (Pmen_3774, Pmen_4524), as in step 3 of module M00121.
3. 5-Aminolevulinate <=> Porphobilinogen. Reaction R00036 (Pmen_0299), as in step 4 of module M00121.
4. Porphobilinogen <=> Hydroxymethylbilane. Reaction R00084 (Pmen_0280), as in step 5 of module M00121.
5. Hydroxymethylbilane <=> Uroporphyrinogen III. Reaction R03165 (Pmen_0281), as in step 6 of module M00121.
6. Uroporphyrinogen III <=> Precorrin 2. 2 S-Adenosyl-L-methionine + Uroporphyrinogen III <=> 2 S-Adenosyl-L-homocysteine + Precorrin 2 (R03194, EC 2.1.1.107). Catalysed by uroporphyrin-III C-methyltransferase / precorrin-2 dehydrogenase / sirohydrochlorin ferrochelatase: Pmen_2383; uroporphyrin-III C-methyltransferase: Pmen_2093; uroporphyrin-III C-methyltransferase: Pmen_0282.
7. Precorrin 2 <=> Sirohydrochlorin. Precorrin 2 + NAD+ <=> Sirohydrochlorin + NADH + H+ (R03947, EC 1.3.1.76). Catalysed by uroporphyrin-III C-methyltransferase / precorrin-2 dehydrogenase / sirohydrochlorin ferrochelatase: Pmen_2383.
8. Sirohydrochlorin <=> Siroheme. Siroheme + 2 H+ <=> Fe2+ + Sirohydrochlorin (R02864, EC 4.99.1.4). Catalysed by uroporphyrin-III C-methyltransferase / precorrin-2 dehydrogenase / sirohydrochlorin ferrochelatase: Pmen_2383.

Shikimate pathway, phosphoenolpyruvate + erythrose-4P => chorismate (module M00022, complete in this genome):
1. Phosphoenolpyruvate + D-Erythrose 4-phosphate <=> 2-Dehydro-3-deoxy-D-arabino-heptonate 7-phosphate. Phosphoenolpyruvate + D-Erythrose 4-phosphate + H2O <=> 2-Dehydro-3-deoxy-D-arabino-heptonate 7-phosphate + Orthophosphate (R01826, EC 2.5.1.54). Catalysed by 3-deoxy-7-phosphoheptulonate synthase: Pmen_2140, Pmen_2552, Pmen_2961.
2. 2-Dehydro-3-deoxy-D-arabino-heptonate 7-phosphate <=> 3-Dehydroquinate. 2-Dehydro-3-deoxy-D-arabino-heptonate 7-phosphate <=> 3-Dehydroquinate + Orthophosphate (R03083, EC 4.2.3.4). Catalysed by 3-dehydroquinate synthase: Pmen_0548.
3. 3-Dehydroquinate <=> 3-Dehydroshikimate. 3-Dehydroquinate <=> 3-Dehydroshikimate + H2O (R03084, EC 4.2.1.10). Catalysed by 3-dehydroquinate dehydratase II: Pmen_0715.
4. 3-Dehydroshikimate <=> Shikimate. Shikimate + NADP+ <=> 3-Dehydroshikimate + NADPH + H+ (R02413, EC 1.1.1.25). Catalysed by shikimate dehydrogenase: Pmen_0061.
5. Shikimate <=> Shikimate 3-phosphate. ATP + Shikimate <=> ADP + Shikimate 3-phosphate (R02412, EC 2.7.1.71). Catalysed by shikimate kinase: Pmen_0547.
6. Shikimate 3-phosphate <=> 5-O-(1-Carboxyvinyl)-3-phosphoshikimate. Phosphoenolpyruvate + Shikimate 3-phosphate <=> Orthophosphate + 5-O-(1-Carboxyvinyl)-3-phosphoshikimate (R03460, EC 2.5.1.19). Catalysed by cyclohexadieny/prephenate dehydrogenase / 3-phosphoshikimate 1-carboxyvinyltransferase: Pmen_1852.
7. 5-O-(1-Carboxyvinyl)-3-phosphoshikimate <=> Chorismate. 5-O-(1-Carboxyvinyl)-3-phosphoshikimate <=> Chorismate + Orthophosphate (R01714, EC 4.2.3.5). Catalysed by chorismate synthase: Pmen_1882.

Tryptophan biosynthesis, chorismate => tryptophan (module M00023, complete in this genome):
1. Chorismate <=> Anthranilate. Chorismate + Ammonia <=> Anthranilate + Pyruvate + H2O (R00985, EC 4.1.3.27). Catalysed by anthranilate synthase component I: Pmen_3997; anthranilate synthase component II: Pmen_3946. Alternatively: Chorismate + L-Glutamine <=> Anthranilate + Pyruvate + L-Glutamate (R00986, EC 4.1.3.27). Catalysed by anthranilate synthase component I: Pmen_3997; anthranilate synthase component II: Pmen_3946.
2. Anthranilate <=> N-(5-Phospho-D-ribosyl)anthranilate. N-(5-Phospho-D-ribosyl)anthranilate + Diphosphate <=> Anthranilate + 5-Phospho-alpha-D-ribose 1-diphosphate (R01073, EC 2.4.2.18). Catalysed by anthranilate phosphoribosyltransferase: Pmen_3945.
3. N-(5-Phospho-D-ribosyl)anthranilate <=> 1-(2-Carboxyphenylamino)-1-deoxy-D-ribulose 5-phosphate (R03509, EC 5.3.1.24). Catalysed by phosphoribosylanthranilate isomerase: Pmen_2716.
4. 1-(2-Carboxyphenylamino)-1-deoxy-D-ribulose 5-phosphate <=> Indoleglycerol phosphate. 1-(2-Carboxyphenylamino)-1-deoxy-D-ribulose 5-phosphate <=> Indoleglycerol phosphate + CO2 + H2O (R03508, EC 4.1.1.48). Catalysed by indole-3-glycerol phosphate synthase: Pmen_3944.
5. Indoleglycerol phosphate <=> L-Tryptophan. L-Serine + Indoleglycerol phosphate <=> L-Tryptophan + D-Glyceraldehyde 3-phosphate + H2O (R02722, EC 4.2.1.20). Catalysed by tryptophan synthase alpha chain: Pmen_0070; tryptophan synthase beta chain: Pmen_0071.

Threonine biosynthesis, aspartate => homoserine => threonine (module M00018, complete in this genome):
1. L-Aspartate <=> 4-Phospho-L-aspartate. ATP + L-Aspartate <=> ADP + 4-Phospho-L-aspartate (R00480, EC 2.7.2.4). Catalysed by aspartate kinase: Pmen_2902.
2. 4-Phospho-L-aspartate <=> L-Aspartate 4-semialdehyde. L-Aspartate 4-semialdehyde + Orthophosphate + NADP+ <=> 4-Phospho-L-aspartate + NADPH + H+ (R02291, EC 1.2.1.11). Catalysed by aspartate-semialdehyde dehydrogenase: Pmen_2720.
3. L-Aspartate 4-semialdehyde <=> L-Homoserine. L-Homoserine + NAD+ <=> L-Aspartate 4-semialdehyde + NADH + H+ (R01773, EC 1.1.1.3). Catalysed by homoserine dehydrogenase: Pmen_2012, Pmen_3394. Alternatively: L-Homoserine + NADP+ <=> L-Aspartate 4-semialdehyde + NADPH + H+ (R01775, EC 1.1.1.3). Catalysed by homoserine dehydrogenase: Pmen_2012, Pmen_3394.
4. L-Homoserine <=> O-Phospho-L-homoserine. ATP + L-Homoserine <=> ADP + O-Phospho-L-homoserine (R01771, EC 2.7.1.39). Catalysed by phosphoserine / homoserine phosphotransferase: Pmen_2544; homoserine kinase type II: Pmen_0152.
5. O-Phospho-L-homoserine <=> L-Threonine. O-Phospho-L-homoserine + H2O <=> L-Threonine + Orthophosphate (R01466, EC 4.2.3.1). Catalysed by threonine synthase: Pmen_3393.

Leucine biosynthesis, 2-oxoisovalerate => 2-oxoisocaproate (module M00432, complete in this genome):
1. 3-Methyl-2-oxobutanoic acid + Acetyl-CoA <=> alpha-Isopropylmalate. alpha-Isopropylmalate + CoA <=> Acetyl-CoA + 3-Methyl-2-oxobutanoic acid + H2O (R01213, EC 2.3.3.13). Catalysed by 2-isopropylmalate synthase: Pmen_0989, Pmen_3492.
2. alpha-Isopropylmalate <=> (2R,3S)-3-Isopropylmalate. alpha-Isopropylmalate <=> 2-Isopropylmaleate + H2O (R03968, EC 4.2.1.33). Catalysed by 3-isopropylmalate/(R)-2-methylmalate dehydratase large subunit: Pmen_2723; 3-isopropylmalate/(R)-2-methylmalate dehydratase small subunit: Pmen_2722. Then: (2R,3S)-3-Isopropylmalate <=> 2-Isopropylmaleate + H2O (R04001, EC 4.2.1.33). Catalysed by 3-isopropylmalate/(R)-2-methylmalate dehydratase large subunit: Pmen_2723; 3-isopropylmalate/(R)-2-methylmalate dehydratase small subunit: Pmen_2722.
3. (2R,3S)-3-Isopropylmalate => 4-Methyl-2-oxopentanoate. (2R,3S)-3-Isopropylmalate + NAD+ <=> (2S)-2-Isopropyl-3-oxosuccinate + NADH + H+ (R04426, EC 1.1.1.85). Catalysed by 3-isopropylmalate dehydrogenase: Pmen_2721. Then: 4-Methyl-2-oxopentanoate + CO2 <=> (2S)-2-Isopropyl-3-oxosuccinate (R01652). Non-enzymatic.

dTDP-L-Rha biosynthesis, Glc-1P => dTDP-L-Rha (module M00793, complete in this genome):
1. D-Glucose 1-phosphate <=> dTDP-glucose. dTTP + D-Glucose 1-phosphate <=> Diphosphate + dTDP-glucose (R02328, EC 2.7.7.24). Catalysed by glucose-1-phosphate thymidylyltransferase: Pmen_4290.
2. dTDP-glucose <=> dTDP-4-oxo-6-deoxy-D-glucose. dTDP-glucose <=> dTDP-4-oxo-6-deoxy-D-glucose + H2O (R06513, EC 4.2.1.46). Catalysed by dTDP-glucose 4,6-dehydratase: Pmen_4289.
3. dTDP-4-oxo-6-deoxy-D-glucose <=> dTDP-4-dehydro-beta-L-rhamnose (R06514, EC 5.1.3.13). Catalysed by dTDP-4-dehydrorhamnose 3,5-epimerase: Pmen_4291.
4. dTDP-4-dehydro-beta-L-rhamnose <=> dTDP-L-rhamnose. dTDP-L-rhamnose + NADP+ <=> dTDP-4-dehydro-beta-L-rhamnose + NADPH + H+ (R02777, EC 1.1.1.133). Catalysed by dTDP-4-dehydrorhamnose reductase: Pmen_1870, Pmen_3875, Pmen_4292.

Phenylalanine biosynthesis, chorismate => phenylpyruvate => phenylalanine (module M00024, complete in this genome):
1. Chorismate <=> Prephenate (R01715, EC 5.4.99.5). Catalysed by chorismate mutase / prephenate dehydratase: Pmen_1850.
2. Prephenate <=> Phenylpyruvate. Prephenate <=> Phenylpyruvate + H2O + CO2 (R01373, EC 4.2.1.51). Catalysed by chorismate mutase / prephenate dehydratase: Pmen_1850.
3. Phenylpyruvate <=> L-Phenylalanine. L-Phenylalanine + 2-Oxoglutarate <=> Phenylpyruvate + L-Glutamate (R00694, EC 2.6.1.1, 2.6.1.57, 2.6.1.9). Catalysed by aspartate aminotransferase: Pmen_3114; histidinol-phosphate aminotransferase: Pmen_0885, Pmen_1851; aromatic-amino-acid transaminase: Pmen_2738.

Tyrosine biosynthesis, chorismate => arogenate => tyrosine (module M00040, complete in this genome):
1. Chorismate <=> Prephenate. Reaction R01715 (Pmen_1850), as in step 1 of module M00024.
2. Prephenate <=> L-Arogenate. Oxaloacetate + L-Arogenate <=> L-Aspartate + Prephenate (R01731, EC 2.6.1.57). Catalysed by aromatic-amino-acid transaminase: Pmen_2738.
3. L-Arogenate <=> L-Tyrosine. L-Arogenate + NAD+ <=> L-Tyrosine + CO2 + NADH + H+ (R00732, EC 1.3.1.43). Catalysed by cyclohexadieny/prephenate dehydrogenase / 3-phosphoshikimate 1-carboxyvinyltransferase: Pmen_1852.

Cysteine biosynthesis, serine => cysteine (module M00021, complete in this genome):
1. L-Serine <=> O-Acetyl-L-serine. L-Serine + Acetyl-CoA <=> O-Acetyl-L-serine + CoA (R00586, EC 2.3.1.30). Catalysed by serine O-acetyltransferase: Pmen_3513.
2. O-Acetyl-L-serine + Hydrogen sulfide <=> L-Cysteine. O-Acetyl-L-serine + Hydrogen sulfide <=> L-Cysteine + Acetate (R00897, EC 2.5.1.47). Catalysed by cysteine synthase: Pmen_1790.

C5 isoprenoid biosynthesis, non-mevalonate pathway (module M00096, partly present):
1. D-Glyceraldehyde 3-phosphate + Pyruvate <=> 1-Deoxy-D-xylulose 5-phosphate. Pyruvate + D-Glyceraldehyde 3-phosphate <=> 1-Deoxy-D-xylulose 5-phosphate + CO2 (R05636, EC 2.2.1.7). Catalysed by 1-deoxy-D-xylulose-5-phosphate synthase: Pmen_3844.
2. 1-Deoxy-D-xylulose 5-phosphate <=> 2-C-Methyl-D-erythritol 4-phosphate. 2-C-Methyl-D-erythritol 4-phosphate + NADP+ <=> 1-Deoxy-D-xylulose 5-phosphate + NADPH + H+ (R05688, EC 1.1.1.267). Catalysed by 1-deoxy-D-xylulose-5-phosphate reductoisomerase: Pmen_3047.
3. 2-C-Methyl-D-erythritol 4-phosphate <=> 4-(Cytidine 5'-diphospho)-2-C-methyl-D-erythritol. 2-C-Methyl-D-erythritol 4-phosphate + CTP <=> 4-(Cytidine 5'-diphospho)-2-C-methyl-D-erythritol + Diphosphate (R05633, EC 2.7.7.60). Catalysed by 2-C-methyl-D-erythritol 4-phosphate cytidylyltransferase: Pmen_3031.
4. 4-(Cytidine 5'-diphospho)-2-C-methyl-D-erythritol <=> 2-Phospho-4-(cytidine 5'-diphospho)-2-C-methyl-D-erythritol. 4-(Cytidine 5'-diphospho)-2-C-methyl-D-erythritol + ATP <=> 2-Phospho-4-(cytidine 5'-diphospho)-2-C-methyl-D-erythritol + ADP (R05634, EC 2.7.1.148). Catalysed by 4-diphosphocytidyl-2-C-methyl-D-erythritol kinase: Pmen_1056.
5. 2-Phospho-4-(cytidine 5'-diphospho)-2-C-methyl-D-erythritol <=> 2-C-Methyl-D-erythritol 2,4-cyclodiphosphate. 2-Phospho-4-(cytidine 5'-diphospho)-2-C-methyl-D-erythritol <=> 2-C-Methyl-D-erythritol 2,4-cyclodiphosphate + CMP (R05637, EC 4.6.1.12). Catalysed by 2-C-methyl-D-erythritol 2,4-cyclodiphosphate synthase: Pmen_3026.
6. 2-C-Methyl-D-erythritol 2,4-cyclodiphosphate <=> 1-Hydroxy-2-methyl-2-butenyl 4-diphosphate. 2-C-Methyl-D-erythritol 2,4-cyclodiphosphate + 2 Reduced ferredoxin <=> 1-Hydroxy-2-methyl-2-butenyl 4-diphosphate + H2O + 2 Oxidized ferredoxin (R08689, EC 1.17.7.1). Catalysed by (E)-4-hydroxy-3-methylbut-2-enyl-diphosphate synthase: Pmen_3500. Alternatively: 1-Hydroxy-2-methyl-2-butenyl 4-diphosphate + H2O + Oxidized flavodoxin <=> 2-C-Methyl-D-erythritol 2,4-cyclodiphosphate + Reduced flavodoxin (R10859, EC 1.17.7.3). Catalysed by (E)-4-hydroxy-3-methylbut-2-enyl-diphosphate synthase: Pmen_3500.
7. 1-Hydroxy-2-methyl-2-butenyl 4-diphosphate <=> Isopentenyl diphosphate. 1-Hydroxy-2-methyl-2-butenyl 4-diphosphate + 2 Reduced ferredoxin + 2 H+ <=> Isopentenyl diphosphate + 2 Oxidized ferredoxin + H2O (R05884, EC 1.17.7.4). Catalysed by 4-hydroxy-3-methylbut-2-en-1-yl diphosphate reductase: Pmen_0956.
8. Isopentenyl diphosphate <=> Dimethylallyl diphosphate. Reaction R01123. No gene is listed for this step.

Lysine biosynthesis, DAP aminotransferase pathway, aspartate => lysine (module M00527, partly present):
1. L-Aspartate <=> 4-Phospho-L-aspartate. Reaction R00480 (Pmen_2902), as in step 1 of module M00018.
2. 4-Phospho-L-aspartate <=> L-Aspartate 4-semialdehyde. Reaction R02291 (Pmen_2720), as in step 2 of module M00018.
3. L-Aspartate 4-semialdehyde <=> (2S,4S)-4-Hydroxy-2,3,4,5-tetrahydrodipicolinate. L-Aspartate 4-semialdehyde + Pyruvate <=> (2S,4S)-4-Hydroxy-2,3,4,5-tetrahydrodipicolinate + H2O (R10147, EC 4.3.3.7). Catalysed by 4-hydroxy-tetrahydrodipicolinate synthase: Pmen_1663.
4. (2S,4S)-4-Hydroxy-2,3,4,5-tetrahydrodipicolinate <=> 2,3,4,5-Tetrahydrodipicolinate. 2,3,4,5-Tetrahydrodipicolinate + NAD+ + H2O <=> (2S,4S)-4-Hydroxy-2,3,4,5-tetrahydrodipicolinate + NADH + H+ (R04198, EC 1.17.1.8). Catalysed by 4-hydroxy-tetrahydrodipicolinate reductase: Pmen_3622. Alternatively: 2,3,4,5-Tetrahydrodipicolinate + NADP+ + H2O <=> (2S,4S)-4-Hydroxy-2,3,4,5-tetrahydrodipicolinate + NADPH + H+ (R04199, EC 1.17.1.8). Catalysed by 4-hydroxy-tetrahydrodipicolinate reductase: Pmen_3622.
5. 2,3,4,5-Tetrahydrodipicolinate <=> LL-2,6-Diaminoheptanedioate. Reaction R07613. No gene is listed for this step.
6. LL-2,6-Diaminoheptanedioate <=> meso-2,6-Diaminoheptanedioate (R02735, EC 5.1.1.7). Catalysed by diaminopimelate epimerase: Pmen_0266.
